Pathway: D-Amino acid metabolism - Mycobacterium tuberculosis KZN 4207
KEGG pathway mtk00470
Organism: Mycobacterium tuberculosis KZN 4207 (Prokaryotes > Bacteria > Actinomycetota > Mycobacterium)
Derived from the reference map by orthology, which does not show that the pathway is active here.
Class: Metabolism > Metabolism of other amino acids

Reactions:
* cis-4-Hydroxy-D-proline => 1-Pyrroline-4-hydroxy-2-carboxylate. cis-4-Hydroxy-D-proline + Oxygen <=> 1-Pyrroline-4-hydroxy-2-carboxylate + Hydrogen peroxide (R04221, EC 1.4.3.3). Catalysed by D-amino-acid oxidase: TBSG_02098.
* D-Ornithine => 5-Amino-2-oxopentanoic acid. D-Ornithine + H2O + Oxygen <=> 5-Amino-2-oxopentanoic acid + Ammonia + Hydrogen peroxide (R02457, EC 1.4.3.3). Catalysed by D-amino-acid oxidase: TBSG_02098.
* D-Arginine => 5-Guanidino-2-oxopentanoate. D-Arginine + H2O + Oxygen <=> 5-Guanidino-2-oxopentanoate + Ammonia + Hydrogen peroxide (R02923, EC 1.4.3.3). Catalysed by D-amino-acid oxidase: TBSG_02098.
* L-Alanine <=> D-Alanine (R00401, EC 5.1.1.1). Catalysed by alanine racemase: TBSG_03496.
* D-Alanine => D-Alanyl-D-alanine. ATP + 2 D-Alanine <=> ADP + Orthophosphate + D-Alanyl-D-alanine (R01150, EC 6.3.2.4). Catalysed by D-alanine-D-alanine ligase: TBSG_00995.
* D-Glutamine => D-Glutamate. D-Glutamine + H2O <=> D-Glutamate + Ammonia (R01579, EC 3.5.1.2). Catalysed by phosphoribosylformylglycinamidine synthase subunit PurQ / glutaminase: TBSG_00809.
* D-Glutamate => UDP-N-acetylmuramoyl-L-alanyl-D-glutamate. ATP + UDP-N-acetylmuramoyl-L-alanine + D-Glutamate <=> ADP + Orthophosphate + UDP-N-acetylmuramoyl-L-alanyl-D-glutamate (R02783, EC 6.3.2.9). Catalysed by UDP-N-acetylmuramoylalanine--D-glutamate ligase: TBSG_01837.
* L-Glutamate <=> D-Glutamate (R00260, EC 5.1.1.3). Catalysed by glutamate racemase: TBSG_02654.
* D-Proline => 1-Pyrroline-2-carboxylate. D-Proline + Oxygen <=> 1-Pyrroline-2-carboxylate + Hydrogen peroxide (R02894, EC 1.4.3.3). Catalysed by D-amino-acid oxidase: TBSG_02098.
* LL-2,6-Diaminoheptanedioate <=> meso-2,6-Diaminoheptanedioate (R02735, EC 5.1.1.7). Catalysed by diaminopimelate epimerase: TBSG_01260.
* meso-2,6-Diaminoheptanedioate => L-Lysine. meso-2,6-Diaminoheptanedioate <=> L-Lysine + CO2 (R00451, EC 4.1.1.20). Catalysed by diaminopimelate decarboxylase: TBSG_02701.
